Sphingolipid metabolism in Salmonella enterica subsp enterica serovar Agona str 49 E 09
Subsystem of AGORA2 Salmonella enterica subsp enterica serovar Agona str 49 E 09, a genome-scale metabolic model of Salmonella enterica subsp enterica serovar Agona str 49 E 09, version 2.01. It holds 10 reactions and 7 genes.

reaction | equation | compartment | EC | gene rule | PMID
N-Acetyl-D-galactosaminyl-(N-acetylneuraminyl)-D-galactosyl-D-glucosylceramide Hydrolase | N-Acetyl-D-galactosaminyl-1,4-beta-N-acetylneuraminyl-2,3-alpha-D- galactosyl-1,4-beta-D-glucosylceramide + Water <=> N-acetylneuraminate + GA2 | cytosol | - | WP_000871527.1 or SA49_RS19810 | -
(N-Acetylneuraminyl)-D-galactosyl-D-glucosylceramide hydrolase | beta-D-Galactosyl-1,4-beta-D-glucosylceramide + N-acetylneuraminate <=> alpha-N-acetylneuraminosyl-(2->3)-beta-D-galactosyl-(1->4)-beta-D-glucosylceramide(1-) + Water | cytosol | - | SA49_RS19810 or WP_000871527.1 | -
Phosphatidate Phosphatase | ceramide 1-phosphate(2-) + Water => N-acylsphingosine + hydrogenphosphate | cytosol | 3.1.3.4 | WP_000830109.1 | -
Sphingomyelin Synthase (Homo Sapiens) | N-acylsphingosine + Phosphatidylcholine => diglyceride + sphingomyelin betaine | cytosol | - | WP_000458893.1 | -
Sphingomyelin Phosphodiesterase | Water + sphingomyelin betaine => choline phosphate(1-) + N-acylsphingosine + proton | cytosol | 3.1.4.12 | WP_000589380.1 or SA49_RS21985 | -
S-Adenosyl-L-Methionine:Phosphodimethylethanolamine N-Methyltransferase | Phosphodimethylethanolamine + S-Adenosyl-L-methionine <=> S-Adenosyl-L-homocysteine + choline phosphate(1-) | cytosol | 2.1.1.103 | WP_000138962.1 | -
S-Adenosyl-L-Methionine:Methylethanolamine Phosphate N-Methyltransferase | N-methylethanolaminium phosphate(1-) + S-Adenosyl-L-methionine <=> Phosphodimethylethanolamine + S-Adenosyl-L-homocysteine + 2 proton | cytosol | 2.1.1.103 | WP_000138962.1 | -
Phosphatidate Phosphatase | Water + sphingosine 1-phosphate(1-) => hydrogenphosphate + sphingosine(1+) | cytosol | 3.1.3.4 | WP_000830109.1 | -
Sialidase, Cytosol (Neu2) | N-acetylneuraminosyl-D-galactosyl-N-acetyl-D-galactosaminyl-(N-acetylneuraminosyl)-D-galactosyl-D-glucosylceramide dianion + Water => N-acetylneuraminate + ganglioside GM1 | cytosol | - | SA49_RS19810 or WP_000871527.1 | -
3-Sn-Phosphatidate Phosphohydrolase Sphingolipid Metabolism | Water + (2S,3R)-2-azaniumyl-3-hydroxyoctadecyl phosphate => hydrogenphosphate + sphinganine(1+) | cytosol | 3.1.3.4 | WP_000830109.1 | -